Cardiolipin Biosynthesis CL(22:6(4Z,7Z,10Z,13Z,16Z,19Z)/18:4(6Z,9Z,12Z,15Z)/18:0/18:0) (SMP0709294)

Organism: Rattus norvegicus
Category: Metabolite Pathway / Metabolic
Propagated by homology from S

Description
Cardiolipin (CL) is an important component of the inner mitochondrial membrane where it constitutes about 20% of the total lipid composition. It is essential for the optimal function of numerous enzymes that are involved in mitochondrial energy metabolism (Wikipedia). Cardiolipin biosynthesis occurs mainly in the mitochondria, but there also exists an alternative synthesis route for CDP-diacylglycerol that takes place in the endoplasmic reticulum. This second route may supplement this pathway. All membrane-localized enzymes are coloured dark green in the image. First, dihydroxyacetone phosphate (or glycerone phosphate) from glycolysis is used by the cytosolic enzyme glycerol-3-phosphate dehydrogenase [NAD(+)] to synthesize sn-glycerol 3-phosphate. Second, the mitochondrial outer membrane enzyme glycerol-3-phosphate acyltransferase esterifies an acyl-group to the sn-1 position of sn-glycerol 3-phosphate to form 1-acyl-sn-glycerol 3-phosphate (lysophosphatidic acid or LPA). Third, the enzyme 1-acyl-sn-glycerol-3-phosphate acyltransferase converts LPA into phosphatidic acid (PA or 1,2-diacyl-sn-glycerol 3-phosphate) by esterifying an acyl-group to the sn-2 position of the glycerol backbone. PA is then transferred to the inner mitochondrial membrane to continue cardiolipin synthesis. Fourth, magnesium-dependent phosphatidate cytidylyltransferase catalyzes the conversion of PA into CDP-diacylglycerol. Fifth, CDP-diacylglycerol--glycerol-3-phosphate 3-phosphatidyltransferase synthesizes phosphatidylglycerophosphate (PGP). Sixth, phosphatidylglycerophosphatase and protein-tyrosine phosphatase dephosphorylates PGP to form phosphatidylglycerol (PG). Last, cardiolipin synthase catalyzes the synthesis of cardiolipin by transferring a phosphatidyl group from a second CDP-diacylglycerol to PG. It requires a divalent metal cation cofactor.

References
PMID 15057822, PMID 22673903, PMID 15489334, PMID 15632090